NCI_ADR_RES_Zielinski_2017_core (PhysiCelldFBA/dfba_sbml_models): Fatty acid elongation
Organism: Homo sapiens
4 reactions and 2 genes.
The model file names no subsystems; reactions are grouped by the subsystem or pathway that their identifiers have in BiGG, VMH, KEGG or MetaCyc, so a group may be only a fragment of its pathway.

1. palmitoyl-CoA desaturase (n-C16:0CoA -> n-C16:1CoA) (DESAT16_2)
   H+ + NADH + O2 + Palmitoyl-CoA (n-C16:0CoA) => 2 H2O + Hexadecenoyl-CoA (n-C16:1CoA) + NAD+  (cytosol)
   Genes: SCD

2. fatty-acyl-CoA synthase (n-C18:0CoA) (FAS180COA), EC 2.3.1.86
   3 H+ + Malonyl-CoA + 2 NADPH + Palmitoyl-CoA (n-C16:0CoA) => CO2 + CoA + H2O + 2 NADP+ + Stearoyl-CoA (n-C18:0CoA)  (cytosol)
   Genes: FASN

3. stearoyl-CoA desaturase (n-C18:0CoA -> n-C18:1CoA) (DESAT18_3)
   H+ + NADH + O2 + Stearoyl-CoA (n-C18:0CoA) => 2 H2O + NAD+ + Octadecenoyl-CoA (n-C18:1CoA)  (cytosol)
   Genes: SCD

4. b-ketoacyl synthetase (palmitate, n-C16:0) (KAS8), EC 2.3.1.41, 2.3.1.85
   Acetyl-CoA + 20 H+ + 7 Malonyl-CoA + 14 NADPH => 7 CO2 + 8 CoA + 6 H2O + Hexadecanoate (n-C16:0) + 14 NADP+  (cytosol)
   Genes: FASN

Genes: SCD, FASN